Tryptophan metabolism in Enterococcus hirae
Subsystem of 1354.41 (emmamglass/PATHGENN), a genome-scale metabolic model of Enterococcus hirae. It holds 4 reactions and 5 genes.
The model file names no subsystems; reactions are grouped by the subsystem or pathway that their identifiers have in BiGG, VMH, KEGG or MetaCyc, so a group may be only a fragment of its pathway.
Gene identifiers with a prefix, such as rsa:RSal33209_0845, appear to be sequence matches in KEGG and can belong to other species.

1. Hydorogen-peroxide:hydrogen-peroxide oxidoreductase (rxn11962_c), EC 1.11.1.21, 1.11.1.6
   2 3-Hydroxyanthranilate + 4 O2 → 2 O2- + Cinnavalininate + 2 H2O2 + 2 H+  (cytosol)
   Genes: rsa:RSal33209_0845

2. Indole Acetamide Hydrolase (rxn38702_c), EC 3.5.1.4
   Indole-3-acetamide + H2O → Indoleacetate + NH3  (cytosol)
   Genes: lagg:B0E33_10030 or ehr:EHR_11765

3. Acetyl-CoA:aralkylamine N-acetyltransferase (rxn02084_c), EC 2.3.1.87
   Serotonin + Acetyl-CoA → N-Acetylserotonin + CoA + H+  (cytosol)
   Genes: mhor:MSHOH_3193

4. 2-Aminomuconate Aminohydrolase (rxn02743_c), EC 3.5.99.5
   o-Aminomuconate + H2O → 4-Oxalocrotonate + NH3  (cytosol)
   Genes: syb:TZ53_02820

Genes: rsa:RSal33209_0845, lagg:B0E33_10030, ehr:EHR_11765, mhor:MSHOH_3193, syb:TZ53_02820